One subsystem of Mycoplasma_genitalium_G-37_SEED_model (yw595/SEED), a genome-scale metabolic model of Mycoplasmoides genitalium: 4 reactions and 3 genes.
The model file names no subsystems; reactions are grouped by the subsystem or pathway that their identifiers have in BiGG, VMH, KEGG or MetaCyc, so a group may be only a fragment of its pathway.

reaction | equation | compartment | EC | gene rule | PMID
D-Glyceraldehyde-3-phosphate ketol-isomerase | Glyceraldehyde3-phosphate <-> Glycerone-phosphate | cytosol | 5.3.1.1 | peg.445 | -
ATP:(d)GMP phosphotransferase | ATP + GMP <-> ADP + GDP | cytosol | 2.7.4.8 | peg.109 | -
Acetyl-CoA:orthophosphate acetyltransferase | Phosphate + Acetyl-CoA + H+ <-> CoA + Acetylphosphate | cytosol | 2.3.1.8 | peg.308 | -
ATP:(d)GMP phosphotransferase | ATP + dGMP <-> ADP + dGDP | cytosol | 2.7.4.8 | peg.109 | -

Genes: peg.445, peg.109, peg.308

Subsystem: MLST